Metabolic pathways - Seriola dumerili (greater amberjack) (part 11 of 14)
KEGG pathway sdu01100
Organism: Seriola dumerili (greater amberjack) (Eukaryotes > Animals > Fishes > other Teleostei)
Genes are placed on KEGG's reference pathway by orthology. The organism may not use every step.

## Further reactions
  (S)-4-Hydroxymandelonitrile <=> Dhurrin. Dhurrin + H2O <=> (S)-4-Hydroxymandelonitrile + beta-D-Glucose (R10035, EC 3.2.1.21). Catalysed by beta-glucosidase: gba3.
  Sphinganine <=> Sphinganine 1-phosphate. ATP + Sphinganine <=> ADP + Sphinganine 1-phosphate (R02976, EC 2.7.1.91). Catalysed by sphingosine kinase: sphk2, 111230210, sphk1.
  Sphinganine 1-phosphate <=> Ethanolamine phosphate. Sphinganine 1-phosphate <=> Ethanolamine phosphate + Hexadecanal (R02464, EC 4.1.2.27). Catalysed by sphinganine-1-phosphate aldolase: sgpl1.
  Ethanolamine phosphate <=> Acetaldehyde. Ethanolamine phosphate + H2O <=> Acetaldehyde + Ammonia + Orthophosphate (R00748, EC 4.2.3.2). Catalysed by ethanolamine-phosphate phospho-lyase: etnppl (111231620).
  Sphinganine <=> Dihydroceramide. Dihydroceramide + H2O <=> Fatty acid + Sphinganine (R06518, EC 3.5.1.23). Catalysed by dihydroceramidase: acer3 (111222356); acid ceramidase: asah1b; neutral ceramidase: asah2.
  Sphinganine <=> Sphinganine 1-phosphate. Sphinganine 1-phosphate + H2O <=> Sphinganine + Orthophosphate (R06520, EC 3.1.3.4). Catalysed by phospholipid phosphatase: plpp2, plpp3, ppap2d, 111229054, 111229337, 111230845, plpp2b, plpp1a; sphingosine-1-phosphate phosphatase 1: 111225386, sgpp1a (111239742); sphingosine-1-phosphate phosphotase 2: sgpp2 (111232860).
  Phytosphingosine <=> Phytoceramide. Phytoceramide + H2O <=> Fatty acid + Phytosphingosine (R06528, EC 3.5.1.23). Catalysed by acid ceramidase: asah1b; neutral ceramidase: asah2.
  N-Acylsphingosine <=> Ceramide 1-phosphate. ATP + N-Acylsphingosine <=> ADP + Ceramide 1-phosphate (R01495, EC 2.7.1.138). Catalysed by ceramide kinase: zgc:158263 (111219249), cerk (111225074), 111235976.
  N-Acylsphingosine <=> Sphingosine. Acyl-CoA + Sphingosine <=> CoA + N-Acylsphingosine (R01496, EC 2.3.1.291, 2.3.1.297, 2.3.1.298, 2.3.1.299). Catalysed by sphingoid base N-stearoyltransferase: cers1; sphingoid base N-palmitoyltransferase: 111217339, cers6, cers5; very-long-chain ceramide synthase: 111217146, cers2a, 111228973, cers2b; very-long-chain ceramide synthase / ultra-long-chain ceramide synthase: cers3a, cers3b.
  Sphingosine <=> Psychosine. UDP-alpha-D-galactose + Sphingosine <=> UDP + Psychosine (R01928, EC 2.4.1.47). Catalysed by ceramide galactosyltransferase: ugt8.
  Sphingosine <=> Sphingosine 1-phosphate. Sphingosine 1-phosphate + H2O <=> Sphingosine + Orthophosphate (R06521, EC 3.1.3.4). Catalysed by phospholipid phosphatase: plpp2, plpp3, ppap2d, 111229054, 111229337, 111230845, plpp2b, plpp1a; sphingosine-1-phosphate phosphatase 1: 111225386, sgpp1a; sphingosine-1-phosphate phosphotase 2: sgpp2.
  Sphingosine <=> Psychosine. Psychosine + H2O <=> D-Galactose + Sphingosine (R13179, EC 3.2.1.46). Catalysed by galactosylceramidase: galcb (111225520).
  N-Acylsphingosine <=> Glucosylceramide. Glucosylceramide + H2O <=> D-Glucose + N-Acylsphingosine (R01498, EC 3.2.1.45). Catalysed by glucosylceramidase: gba1 (111229964); non-lysosomal glucosylceramidase: gba2 (111235672).
  N-Acylsphingosine <=> Sphingomyelin. Sphingomyelin + H2O <=> N-Acylsphingosine + Choline phosphate (R02541, EC 3.1.4.12). Catalysed by sphingomyelin phosphodiesterase: smpd1 (111234335); sphingomyelin phosphodiesterase 2: smpd2b (111219526); sphingomyelin phosphodiesterase 3: smpd3 (111234829), smpd5 (111236808); sphingomyelin phosphodiesterase 4: smpd4 (111219505); ectonucleotide pyrophosphatase/phosphodiesterase family member 7: 111217676, zgc:153896 (111233675), 111237058.
  N-Acylsphingosine <=> Galactosylceramide. Galactosylceramide + H2O <=> D-Galactose + N-Acylsphingosine (R03617, EC 3.2.1.46). Catalysed by galactosylceramidase: galcb.
  Galactosylceramide <=> GM4. Galactosylceramide + N-Acetylneuraminate <=> GM4 + H2O (R04018, EC 3.2.1.18). Catalysed by sialidase-1: neu1 (111223528); sialidase-2/3/4: 111234404, 111237692, 111237693, neu4 (111238143).
  Galactosylceramide <=> Sulfatide. Sulfatide + H2O <=> Galactosylceramide + Sulfate (R04856, EC 3.1.6.8). Catalysed by arylsulfatase A: arsa (111228594).
  N-Acylsphingosine <=> Ceramide 1-phosphate. Ceramide 1-phosphate + H2O <=> N-Acylsphingosine + Orthophosphate (R06522, EC 3.1.3.4). Catalysed by phospholipid phosphatase: plpp2, plpp3, ppap2d, 111229054, 111229337, 111230845, plpp2b, plpp1a; sphingosine-1-phosphate phosphatase 1: 111225386, sgpp1a; sphingosine-1-phosphate phosphotase 2: sgpp2.
  N-Acylsphingosine <=> Sphingomyelin. N-Acylsphingosine + Phosphatidylcholine <=> Sphingomyelin + 1,2-Diacyl-sn-glycerol (R08969, EC 2.7.8.27). Catalysed by sphingomyelin synthase / ceramide phosphoethanolamine synthase / phosphatidylethanolamine phospholipase C: 111233129, sgms1a (111235272), sgms2a (111236643).
  S-(Hydroxymethyl)glutathione <=> S-Formylglutathione. S-(Hydroxymethyl)glutathione + NAD+ <=> S-Formylglutathione + NADH + H+ (R06983, EC 1.1.1.284). Catalysed by S-(hydroxymethyl)glutathione dehydrogenase / alcohol dehydrogenase: 111225415, 111225464, 111225468, 111225847, 111232378, 111232387.
  S-Formylglutathione <=> Formate. S-Formylglutathione + H2O <=> Formate + Glutathione (R00527, EC 3.1.2.12). Catalysed by S-formylglutathione hydrolase: esd (111237977).
  (GlcNAc)2 (Man)5 (Asn)1 <=> (GlcNAc)3 (Man)5 (Asn)1. UDP-N-acetyl-D-glucosamine + G00012 <=> UDP + G00013 (R05983, EC 2.4.1.101). Catalysed by alpha-1,3-mannosyl-glycoprotein beta-1,2-N-acetylglucosaminyltransferase: mgat1b (111220846), mgat1a (111222600).
  (GalNAc)2 (GlcA)1 (S)2 <=> DWA-2. G12336 + H2O <=> DWA-2 + N-Acetylgalactosamine 4-sulfate (R07825, EC 3.2.1.35). Catalysed by hyaluronoglucosaminidase: hyal2a, hyal1, hyal2b, 111224583, hyal3, si:dkey-72l14.3, hyal4, hyal6, 111235987, 111236009.
  Molybdoenzyme molybdenum cofactor <=> Thio-molybdenum cofactor. Molybdoenzyme molybdenum cofactor + L-Cysteine + Reduced acceptor + H+ <=> Thio-molybdenum cofactor + L-Alanine + H2O + Acceptor (R11583, EC 2.8.1.9). Catalysed by molybdenum cofactor sulfurtransferase: mocos (111220745).
  Dopamine <=> 3,4-Dihydroxyphenylacetaldehyde. Dopamine + H2O + Oxygen <=> 3,4-Dihydroxyphenylacetaldehyde + Ammonia + Hydrogen peroxide (R04300, EC 1.4.3.21, 1.4.3.4). Catalysed by monoamine oxidase: maoa, si:ch211-127i16.2; primary-amine oxidase: aoc2.
  Dopamine <=> 3-Methoxytyramine. S-Adenosyl-L-methionine + Dopamine <=> S-Adenosyl-L-homocysteine + 3-Methoxytyramine (R04301, EC 2.1.1.6). Catalysed by catechol O-methyltransferase: comtb (111221839), tomt (111224129), 111232730, comta (111235413).
  3-Methoxytyramine <=> 3-Methoxy-4-hydroxyphenylacetaldehyde. 3-Methoxytyramine + H2O + Oxygen <=> 3-Methoxy-4-hydroxyphenylacetaldehyde + Hydrogen peroxide + Ammonia (R04890, EC 1.4.3.4). Catalysed by monoamine oxidase: maoa, si:ch211-127i16.2.
  3-Methoxy-4-hydroxyphenylacetaldehyde <=> Homovanillate. 3-Methoxy-4-hydroxyphenylacetaldehyde + NAD+ + H2O <=> Homovanillate + NADH + H+ (R04888, EC 1.2.1.5). Catalysed by aldehyde dehydrogenase (NAD(P)+): aldh3b1, aldh3b4.
  Homovanillate <=> 3,4-Dihydroxyphenylacetate. S-Adenosyl-L-methionine + 3,4-Dihydroxyphenylacetate <=> S-Adenosyl-L-homocysteine + Homovanillate (R03304, EC 2.1.1.6). Catalysed by catechol O-methyltransferase: comtb, tomt, 111232730, comta.
  3-Methoxy-4-hydroxyphenylacetaldehyde <=> Homovanillate. 3-Methoxy-4-hydroxyphenylacetaldehyde + NADP+ + H2O <=> Homovanillate + NADPH + H+ (R04889, EC 1.2.1.5). Catalysed by aldehyde dehydrogenase (NAD(P)+): aldh3b1, aldh3b4.
  gamma-L-Glutamyl-L-cysteine <=> 5-Oxoproline + L-Cysteine (R02743, EC 4.3.2.9). Catalysed by gamma-glutamylcyclotransferase: ggcta (111223418), ggctb (111227777).
  5-Oxoproline <=> L-Glutamate. ATP + 5-Oxoproline + 2 H2O <=> ADP + Orthophosphate + L-Glutamate (R00251, EC 3.5.2.9). Catalysed by 5-oxoprolinase (ATP-hydrolysing): oplah (111237224).
  Propanoate <=> Propanoyl-CoA. ATP + Propanoate + CoA <=> AMP + Diphosphate + Propanoyl-CoA (R00925, EC 6.2.1.1, 6.2.1.17). Catalysed by acetyl-CoA synthetase: acss1, acss2l, acss2, 111239722; propionyl-CoA synthetase: acss3 (111224890).
  D-Tagatose 6-phosphate <=> D-Tagatose 1,6-bisphosphate. D-Tagatose 6-phosphate + ATP <=> D-Tagatose 1,6-bisphosphate + ADP (R03236, EC 2.7.1.11). Catalysed by 6-phosphofructokinase 1: pfkla, pfkma, pfkmb, pfkpa, 111233862.
  D-Tagatose 6-phosphate <=> D-Tagatose 1,6-bisphosphate. CTP + D-Tagatose 6-phosphate <=> CDP + D-Tagatose 1,6-bisphosphate (R03237, EC 2.7.1.11). Catalysed by 6-phosphofructokinase 1: pfkla, pfkma, pfkmb, pfkpa, 111233862.
  D-Tagatose 6-phosphate <=> D-Tagatose 1,6-bisphosphate. UTP + D-Tagatose 6-phosphate <=> UDP + D-Tagatose 1,6-bisphosphate (R03238, EC 2.7.1.11). Catalysed by 6-phosphofructokinase 1: pfkla, pfkma, pfkmb, pfkpa, 111233862.
  D-Tagatose 6-phosphate <=> D-Tagatose 1,6-bisphosphate. ITP + D-Tagatose 6-phosphate <=> IDP + D-Tagatose 1,6-bisphosphate (R03239, EC 2.7.1.11). Catalysed by 6-phosphofructokinase 1: pfkla, pfkma, pfkmb, pfkpa, 111233862.
  D-myo-Inositol 1,4,5-trisphosphate <=> 1D-myo-Inositol 1,4-bisphosphate. D-myo-Inositol 1,4,5-trisphosphate + H2O <=> 1D-myo-Inositol 1,4-bisphosphate + Orthophosphate (R03394, EC 3.1.3.56). Catalysed by inositol polyphosphate 5-phosphatase INPP5A: inpp5a, inpp5l; inositol polyphosphate 5-phosphatase INPP5J/K: inpp5jb, inpp5ja, inpp5kb, inpp5ka.
  1D-myo-Inositol 1,4-bisphosphate <=> myo-Inositol 4-phosphate. 1D-myo-Inositol 1,4-bisphosphate + H2O <=> myo-Inositol 4-phosphate + Orthophosphate (R03393, EC 3.1.3.57). Catalysed by inositol polyphosphate 1-phosphatase: inpp1.
  myo-Inositol 4-phosphate <=> myo-Inositol. myo-Inositol 4-phosphate + H2O <=> myo-Inositol + Orthophosphate (R01186, EC 3.1.3.25). Catalysed by myo-inositol-1(or 4)-monophosphatase: 111224319, 111224347, impa1, 111237330.
  D-myo-Inositol 1,4,5-trisphosphate <=> 1D-myo-Inositol 1,3,4,5-tetrakisphosphate. 1D-myo-Inositol 1,3,4,5-tetrakisphosphate + H2O <=> D-myo-Inositol 1,4,5-trisphosphate + Orthophosphate (R03434, EC 3.1.3.62). Catalysed by multiple inositol-polyphosphate phosphatase / 2,3-bisphosphoglycerate 3-phosphatase: minpp1b, 111235163, 111235387.
  1D-myo-Inositol 1,3,4,5-tetrakisphosphate <=> 1D-myo-Inositol 1,3,4-trisphosphate. ATP + 1D-myo-Inositol 1,3,4-trisphosphate <=> ADP + 1D-myo-Inositol 1,3,4,5-tetrakisphosphate (R03428, EC 2.7.1.159). Catalysed by inositol-1,3,4-trisphosphate 5/6-kinase / inositol-tetrakisphosphate 1-kinase: itpk1b, 111232797.
  D-myo-Inositol 1,4,5-trisphosphate <=> 1D-myo-Inositol 1,4,5,6-tetrakisphosphate. ATP + D-myo-Inositol 1,4,5-trisphosphate <=> ADP + 1D-myo-Inositol 1,4,5,6-tetrakisphosphate (R05800, EC 2.7.1.151). Catalysed by inositol-polyphosphate multikinase: ipmkb.
  1D-myo-Inositol 1,4,5,6-tetrakisphosphate <=> 1D-myo-Inositol 1,3,4,5,6-pentakisphosphate. ATP + 1D-myo-Inositol 1,4,5,6-tetrakisphosphate <=> ADP + 1D-myo-Inositol 1,3,4,5,6-pentakisphosphate (R05801, EC 2.7.1.151). Catalysed by inositol-polyphosphate multikinase: ipmkb.
  Putrescine <=> 4-Aminobutyraldehyde. Putrescine + Oxygen + H2O <=> 4-Aminobutyraldehyde + Ammonia + Hydrogen peroxide (R01151, EC 1.4.3.22). Catalysed by diamine oxidase: aoc1.
  4-Aminobutyraldehyde <=> 4-Aminobutanoate. 4-Aminobutyraldehyde + NADP+ + H2O <=> 4-Aminobutanoate + NADPH + H+ (R01986, EC 1.2.1.3). Catalysed by aldehyde dehydrogenase (NAD+): aldh3a2b, aldh16a1, aldh2, 111226283, 111226286; aldehyde dehydrogenase family 9 member A1: aldh9a1b, 111231960; aldehyde dehydrogenase family 7 member A1: aldh7a1.
  4-Aminobutyraldehyde <=> 4-Aminobutanoate. 4-Aminobutyraldehyde + NAD+ + H2O <=> 4-Aminobutanoate + NADH + H+ (R02549, EC 1.2.1.3). Catalysed by aldehyde dehydrogenase (NAD+): aldh3a2b, aldh16a1, aldh2, 111226283, 111226286; aldehyde dehydrogenase family 9 member A1: aldh9a1b, 111231960; aldehyde dehydrogenase family 7 member A1: aldh7a1.
  N-Methylputrescine <=> 1-Methylpyrrolinium. N-Methylputrescine + Oxygen + H+ <=> 1-Methylpyrrolinium + Hydrogen peroxide + Ammonia (R04027, EC 1.4.3.21). Catalysed by primary-amine oxidase: aoc2.
  Putrescine <=> N-Acetylputrescine. Acetyl-CoA + Putrescine <=> CoA + N-Acetylputrescine (R01154, EC 2.3.1.57). Catalysed by diamine N-acetyltransferase: 111234361, sat2b (111234464), sat2a.1 (111235580), sat1 (111238314).
  Spermidine <=> Spermine. S-Adenosylmethioninamine + Spermidine <=> 5'-Methylthioadenosine + Spermine (R02869, EC 2.5.1.22). Catalysed by spermine synthase: sms (111234621).
  5-Hydroxy-L-tryptophan <=> 5-Hydroxy-N-formylkynurenine. 5-Hydroxy-L-tryptophan + Oxygen <=> 5-Hydroxy-N-formylkynurenine (R02702, EC 1.13.11.52). Catalysed by indoleamine 2,3-dioxygenase: ido1, 111235291.
  5-Hydroxy-N-formylkynurenine <=> 5-Hydroxykynurenine. 5-Hydroxy-N-formylkynurenine + H2O <=> 5-Hydroxykynurenine + Formate (R04911, EC 3.5.1.9). Catalysed by arylformamidase: afmid.
  L-Noradrenaline <=> 3,4-Dihydroxymandelaldehyde. L-Noradrenaline + H2O + Oxygen <=> 3,4-Dihydroxymandelaldehyde + Ammonia + Hydrogen peroxide (R02532, EC 1.4.3.4). Catalysed by monoamine oxidase: maoa, si:ch211-127i16.2.
  3,4-Dihydroxymandelaldehyde <=> L-Adrenaline. L-Adrenaline + H2O + Oxygen <=> 3,4-Dihydroxymandelaldehyde + Methylamine + Hydrogen peroxide (R02919, EC 1.4.3.4). Catalysed by monoamine oxidase: maoa, si:ch211-127i16.2.
  L-Adrenaline <=> L-Metanephrine. S-Adenosyl-L-methionine + L-Adrenaline <=> S-Adenosyl-L-homocysteine + L-Metanephrine (R02920, EC 2.1.1.6). Catalysed by catechol O-methyltransferase: comtb, tomt, 111232730, comta.
  L-Metanephrine <=> 3-Methoxy-4-hydroxyphenylglycolaldehyde. L-Metanephrine + H2O + Oxygen <=> 3-Methoxy-4-hydroxyphenylglycolaldehyde + Hydrogen peroxide + Methylamine (R04894, EC 1.4.3.4). Catalysed by monoamine oxidase: maoa, si:ch211-127i16.2.
  3-Methoxy-4-hydroxyphenylglycolaldehyde <=> 3-Methoxy-4-hydroxymandelate. 3-Methoxy-4-hydroxyphenylglycolaldehyde + NAD+ + H2O <=> 3-Methoxy-4-hydroxymandelate + NADH + H+ (R04891, EC 1.2.1.5). Catalysed by aldehyde dehydrogenase (NAD(P)+): aldh3b1, aldh3b4.
  3-Methoxy-4-hydroxyphenylglycolaldehyde <=> 3-Methoxy-4-hydroxymandelate. 3-Methoxy-4-hydroxyphenylglycolaldehyde + NADP+ + H2O <=> 3-Methoxy-4-hydroxymandelate + NADPH + H+ (R04892, EC 1.2.1.5). Catalysed by aldehyde dehydrogenase (NAD(P)+): aldh3b1, aldh3b4.
  3,4-Dihydroxymandelaldehyde <=> 3,4-Dihydroxyphenylethyleneglycol. 3,4-Dihydroxyphenylethyleneglycol + NAD+ <=> 3,4-Dihydroxymandelaldehyde + NADH + H+ (R04880, EC 1.1.1.1). Catalysed by S-(hydroxymethyl)glutathione dehydrogenase / alcohol dehydrogenase: 111225415, 111225464, 111225468, 111225847, 111232378, 111232387.
  3,4-Dihydroxyphenylethyleneglycol <=> 3-Methoxy-4-hydroxyphenylethyleneglycol. S-Adenosyl-L-methionine + 3,4-Dihydroxyphenylethyleneglycol <=> S-Adenosyl-L-homocysteine + 3-Methoxy-4-hydroxyphenylethyleneglycol (R04881, EC 2.1.1.6). Catalysed by catechol O-methyltransferase: comtb, tomt, 111232730, comta.
  3,4-Dihydroxymandelaldehyde <=> 3,4-Dihydroxymandelate. 3,4-Dihydroxymandelaldehyde + NAD+ + H2O <=> 3,4-Dihydroxymandelate + NADH + H+ (R04882, EC 1.2.1.5). Catalysed by aldehyde dehydrogenase (NAD(P)+): aldh3b1, aldh3b4.
  3,4-Dihydroxymandelate <=> 3-Methoxy-4-hydroxymandelate. S-Adenosyl-L-methionine + 3,4-Dihydroxymandelate <=> S-Adenosyl-L-homocysteine + 3-Methoxy-4-hydroxymandelate (R04887, EC 2.1.1.6). Catalysed by catechol O-methyltransferase: comtb, tomt, 111232730, comta.
  3,4-Dihydroxymandelaldehyde <=> 3,4-Dihydroxymandelate. 3,4-Dihydroxymandelaldehyde + NADP+ + H2O <=> 3,4-Dihydroxymandelate + NADPH + H+ (R04883, EC 1.2.1.5). Catalysed by aldehyde dehydrogenase (NAD(P)+): aldh3b1, aldh3b4.
  L-Noradrenaline <=> L-Normetanephrine. S-Adenosyl-L-methionine + L-Noradrenaline <=> S-Adenosyl-L-homocysteine + L-Normetanephrine (R02534, EC 2.1.1.6). Catalysed by catechol O-methyltransferase: comtb, tomt, 111232730, comta.
  L-Normetanephrine <=> 3-Methoxy-4-hydroxyphenylglycolaldehyde. L-Normetanephrine + H2O + Oxygen <=> 3-Methoxy-4-hydroxyphenylglycolaldehyde + Ammonia + Hydrogen peroxide (R04893, EC 1.4.3.4). Catalysed by monoamine oxidase: maoa, si:ch211-127i16.2.
  L-Glutamate 5-semialdehyde <=> L-Glutamate. L-Glutamate 5-semialdehyde + NAD+ + H2O <=> L-Glutamate + NADH + H+ (R00245, EC 1.2.1.88). Catalysed by 1-pyrroline-5-carboxylate dehydrogenase: aldh4a1.
  3'-Phosphoadenylyl sulfate <=> Adenylyl sulfate. 3'-Phosphoadenylyl sulfate + H2O <=> Adenylyl sulfate + Orthophosphate (R00508, EC 3.1.3.7). Catalysed by 3'(2'), 5'-bisphosphate nucleotidase: bpnt1 (111235979); Golgi-resident PAP phosphatase: bpnt2 (111233886).
  D-Galactose <=> Galactitol. D-Galactose + NADH + H+ <=> Galactitol + NAD+ (R01093, EC 1.1.1.21). Catalysed by aldehyde reductase: akr1b1.2, akr1b1.1.
  D-Galactose <=> Galactitol. D-Galactose + NADPH + H+ <=> Galactitol + NADP+ (R01095, EC 1.1.1.21). Catalysed by aldehyde reductase: akr1b1.2, akr1b1.1.
  UDP-alpha-D-galactose <=> Lactose. UDP-alpha-D-galactose + D-Glucose <=> UDP + Lactose (R00503, EC 2.4.1.22). Catalysed by beta-1,4-galactosyltransferase 1: b4galt1l, 111237265; beta-1,4-galactosyltransferase 2: b4galt2.
  Lactose <=> alpha-D-Glucose + D-Galactose. Lactose + H2O <=> alpha-D-Glucose + D-Galactose (R01678, EC 3.2.1.108, 3.2.1.23). Catalysed by lactase-phlorizin hydrolase: 111218818, 111218819; beta-galactosidase: glb1.
  Raffinose <=> Sucrose. Raffinose + H2O <=> D-Galactose + Sucrose (R01103, EC 3.2.1.22). Catalysed by alpha-galactosidase: gla (111232679).
  Melibiose <=> D-Glucose. Melibiose + H2O <=> D-Galactose + D-Glucose (R01101, EC 3.2.1.22). Catalysed by alpha-galactosidase: gla.
  D-Gal alpha 1->6D-Gal alpha 1->6D-Glucose <=> D-Galactose. D-Gal alpha 1->6D-Gal alpha 1->6D-Glucose + H2O <=> D-Galactose + Melibiose (R05549, EC 3.2.1.22). Catalysed by alpha-galactosidase: gla.
  Raffinose <=> Stachyose. Stachyose + H2O <=> Raffinose + D-Galactose (R03634, EC 3.2.1.22). Catalysed by alpha-galactosidase: gla.
  1-Alkyl-2-acylglycerol <=> 1-Alkyl-2-acylglycerophosphoethanolamine. CDP-ethanolamine + 1-Alkyl-2-acylglycerol <=> CMP + 1-Alkyl-2-acylglycerophosphoethanolamine (R06364, EC 2.7.8.1). Catalysed by ethanolaminephosphotransferase: selenoi; choline/ethanolamine phosphotransferase: cept1b.
  sn-Glycerol 3-phosphate <=> Glycerone phosphate. sn-Glycerol 3-phosphate + NAD+ <=> Glycerone phosphate + NADH + H+ (R00842, EC 1.1.1.8). Catalysed by glycerol-3-phosphate dehydrogenase (NAD+): 111217340, gpd1l (111227760), gpd1c (111232722), gpd1b (111233571).
  sn-Glycerol 3-phosphate <=> Glycerol. ATP + Glycerol <=> ADP + sn-Glycerol 3-phosphate (R00847, EC 2.7.1.30). Catalysed by glycerol kinase: 111218160, gk (111233927).
  sn-Glycerol 3-phosphate <=> Glycerone phosphate. sn-Glycerol 3-phosphate + FAD <=> Glycerone phosphate + FADH2 (R00848, EC 1.1.5.3). Catalysed by glycerol-3-phosphate dehydrogenase: gpd2 (111232773).
  Acylglycerone phosphate <=> O-Alkylglycerone phosphate. Acylglycerone phosphate + Long-chain alcohol <=> O-Alkylglycerone phosphate + Long-chain acid anion (R04311, EC 2.5.1.26). Catalysed by alkyldihydroxyacetonephosphate synthase: agps (111218832).
  1-Alkyl-2-acetyl-sn-glycerol <=> 2-Acetyl-1-alkyl-sn-glycero-3-phosphocholine. CDP-choline + 1-Alkyl-2-acetyl-sn-glycerol <=> CMP + 2-Acetyl-1-alkyl-sn-glycero-3-phosphocholine (R04321, EC 2.7.8.2). Catalysed by diacylglycerol cholinephosphotransferase: chpt1; choline/ethanolamine phosphotransferase: cept1b.
  2-Acetyl-1-alkyl-sn-glycero-3-phosphocholine <=> 1-Organyl-2-lyso-sn-glycero-3-phosphocholine. Acetyl-CoA + 1-Organyl-2-lyso-sn-glycero-3-phosphocholine <=> CoA + 2-Acetyl-1-alkyl-sn-glycero-3-phosphocholine (R03437, EC 2.3.1.67). Catalysed by lysophosphatidylcholine acyltransferase / lyso-PAF acetyltransferase: lpcat2 (111219107), 111227743, lpcat1 (111233198); lysophospholipid acyltransferase: lpcat4 (111238596).
  1-Organyl-2-lyso-sn-glycero-3-phosphocholine <=> 1-Radyl-2-acyl-sn-glycero-3-phosphocholine. Acyl-CoA + 1-Organyl-2-lyso-sn-glycero-3-phosphocholine <=> CoA + 1-Radyl-2-acyl-sn-glycero-3-phosphocholine (R03438, EC 2.3.1.23). Catalysed by lysophosphatidylcholine acyltransferase / lyso-PAF acetyltransferase: lpcat2, 111227743, lpcat1.
  1-Organyl-2-lyso-sn-glycero-3-phosphocholine <=> 1-Radyl-2-acyl-sn-glycero-3-phosphocholine. 1-Radyl-2-acyl-sn-glycero-3-phosphocholine + H2O <=> 1-Organyl-2-lyso-sn-glycero-3-phosphocholine + Carboxylate (R07387, EC 3.1.1.4). Catalysed by secretory phospholipase A2: pla2g10, pla2g3, 111217959, pla2g12b, 111227221, 111227744, pla2g1b, 111236607, 111236628, 111237503; phospholipase B1, membrane-associated: 111216413, plb1, si:dkey-177p2.18; cytosolic phospholipase A2: zmp:0000000629, pla2g4ab; calcium-independent phospholipase A2: pla2g6; HRAS-like suppressor 3: 111226148, 111232445, 111232453, 111232455.
  2-Acetyl-1-alkyl-sn-glycero-3-phosphocholine <=> 1-Organyl-2-lyso-sn-glycero-3-phosphocholine. 2-Acetyl-1-alkyl-sn-glycero-3-phosphocholine + H2O <=> 1-Organyl-2-lyso-sn-glycero-3-phosphocholine + Acetate (R04452, EC 3.1.1.47). Catalysed by platelet-activating factor acetylhydrolase: pla2g7 (111239686); platelet-activating factor acetylhydrolase IB subunit alpha: 111217234; platelet-activating factor acetylhydrolase IB subunit beta/gamma: pafah1b2 (111234611).
  1,2-Diacyl-sn-glycerol <=> Phosphatidate. ATP + 1,2-Diacyl-sn-glycerol <=> ADP + Phosphatidate (R02240, EC 2.7.1.107). Catalysed by diacylglycerol kinase (ATP): 111216798, dgke (111217946), dgkg (111218180), dgkab (111221482), dgkb (111222430), dgki (111224631), 111232464, si:dkey-172j4.3 (111233446), dgkq (111233493), dgkzb (111233712), dgkaa (111234964), dgkh (111237958).
  N-Acetyl-D-glucosamine 6-phosphate <=> D-Glucosamine 6-phosphate. N-Acetyl-D-glucosamine 6-phosphate + H2O <=> D-Glucosamine 6-phosphate + Acetate (R02059, EC 3.5.1.25). Catalysed by N-acetylglucosamine-6-phosphate deacetylase: amdhd2 (111235504).
  cis-4-Hydroxy-D-proline <=> 1-Pyrroline-4-hydroxy-2-carboxylate. cis-4-Hydroxy-D-proline + Oxygen <=> 1-Pyrroline-4-hydroxy-2-carboxylate + Hydrogen peroxide (R04221, EC 1.4.3.3). Catalysed by D-amino-acid oxidase: dao.
  3-(Methylthio)propanoate <=> 1,2-Dihydroxy-5-(methylthio)pent-1-en-3-one. 1,2-Dihydroxy-5-(methylthio)pent-1-en-3-one + Oxygen <=> 3-(Methylthio)propanoate + Formate + CO (R07363, EC 1.13.11.53). Catalysed by 1,2-dihydroxy-3-keto-5-methylthiopentene dioxygenase: adi1.
  Ethylene oxide <=> Ethylene glycol. Ethylene oxide + H2O <=> Ethylene glycol (R05842, EC 3.3.2.10). Catalysed by soluble epoxide hydrolase / lipid-phosphate phosphatase: ephx2 (111234755).
  Phytic acid <=> 1-Diphosinositol pentakisphosphate. ATP + Phytic acid <=> ADP + 1-Diphosinositol pentakisphosphate (R05799, EC 2.7.4.24). Catalysed by inositol-hexakisphosphate/diphosphoinositol-pentakisphosphate 1-kinase: ppip5k1a (111225039), ppip5k1b (111229914).
  1-Diphosinositol pentakisphosphate <=> 1D-myo-Inositol 1,5-bis(diphosphate) 2,3,4,6-tetrakisphosphate. ATP + 1-Diphosinositol pentakisphosphate <=> ADP + 1D-myo-Inositol 1,5-bis(diphosphate) 2,3,4,6-tetrakisphosphate (R10548, EC 2.7.4.21). Catalysed by inositol-hexakisphosphate 5-kinase: ip6k1 (111219401), ip6k2b (111221822), 111221980.
  Phytic acid <=> 5-PP-InsP5. ATP + Phytic acid <=> ADP + 5-PP-InsP5 (R09087, EC 2.7.4.21). Catalysed by inositol-hexakisphosphate 5-kinase: ip6k1, ip6k2b, 111221980.
  5-PP-InsP5 <=> 1D-myo-Inositol 1,5-bis(diphosphate) 2,3,4,6-tetrakisphosphate. ATP + 5-PP-InsP5 <=> ADP + 1D-myo-Inositol 1,5-bis(diphosphate) 2,3,4,6-tetrakisphosphate (R08964, EC 2.7.4.24). Catalysed by inositol-hexakisphosphate/diphosphoinositol-pentakisphosphate 1-kinase: ppip5k1a, ppip5k1b.
  Calcidiol <=> Secalciferol. Calcidiol + 2 Reduced adrenal ferredoxin + 2 H+ + Oxygen <=> Secalciferol + 2 Oxidized adrenal ferredoxin + H2O (R09516, EC 1.14.15.16). Catalysed by vitamin D3 24-hydroxylase: cyp24a1 (111233601).
  Calcitriol <=> Calcitetrol. Calcitriol + 2 Reduced adrenal ferredoxin + 2 H+ + Oxygen <=> Calcitetrol + 2 Oxidized adrenal ferredoxin + H2O (R09515, EC 1.14.15.16). Catalysed by vitamin D3 24-hydroxylase: cyp24a1.
  1-Acylglycerol <=> 1-Acyl-sn-glycerol 3-phosphate. ATP + 1-Acylglycerol <=> ADP + 1-Acyl-sn-glycerol 3-phosphate (R02757, EC 2.7.1.94). Catalysed by acylglycerol kinase: agk (111225223).
  1-Acylglycerol <=> 1,2-Diacyl-sn-glycerol. Acyl-CoA + 1-Acylglycerol <=> CoA + 1,2-Diacyl-sn-glycerol (R03755, EC 2.3.1.22). Catalysed by 2-acylglycerol O-acyltransferase 2: mogat2 (111222387), mogat3a (111236836).
  1-Acylglycerol <=> 1,2-Diacyl-sn-glycerol. 2,3-Dehydroacyl-CoA + 1-Acylglycerol <=> CoA + 1,2-Diacyl-sn-glycerol (R03756, EC 2.3.1.22). Catalysed by 2-acylglycerol O-acyltransferase 2: mogat2, mogat3a.
  Lactosylceramide <=> Globotriaosylceramide. H2O + Globotriaosylceramide <=> D-Galactose + Lactosylceramide (R05961, EC 3.2.1.22). Catalysed by alpha-galactosidase: gla.
  Globotriaosylceramide <=> Globoside. H2O + Globoside <=> N-Acetyl-D-galactosamine + Globotriaosylceramide (R05963, EC 3.2.1.52). Catalysed by hexosaminidase: hexa, hexb.
  Galactosylgloboside <=> Monosialylgalactosylgloboside. CMP-N-acetylneuraminate + Galactosylgloboside <=> CMP + Monosialylgalactosylgloboside (R05967, EC 2.4.3.2). Catalysed by beta-galactoside alpha-2,3-sialyltransferase (sialyltransferase 4A): 111233169; beta-galactoside alpha-2,3-sialyltransferase (sialyltransferase 4B): st3gal2.
  Monosialylgalactosylgloboside <=> V3(NeuAc)2-Gb5Cer. Monosialylgalactosylgloboside + CMP-N-acetylneuraminate <=> V3(NeuAc)2-Gb5Cer + CMP (R13175, EC 2.4.3.8). Catalysed by alpha-N-acetylneuraminate alpha-2,8-sialyltransferase (sialyltransferase 8A): st8sia1.
  Lactosylceramide <=> iGb3-Cer. UDP-D-galactose + Lactosylceramide <=> UDP + iGb3-Cer (R11320, EC 2.4.1.87). Catalysed by alpha-1,3-galactosyltransferase 2: 111224019.
  GM3 <=> GM2. UDP-N-acetyl-D-galactosamine + GM3 <=> UDP + GM2 (R05939, EC 2.4.1.92). Catalysed by (N-Acetylneuraminyl)-galactosylglucosylceramide N-acetylgalactosaminyltransferase: b4galnt1a (111219289), b4galnt1b (111221963).
  GM2 <=> GM1. UDP-D-galactose + GM2 <=> UDP + GM1 (R05941, EC 2.4.1.62). Catalysed by ganglioside galactosyltransferase: b3galt4 (111217361).
  GM1 <=> GD1a. CMP-N-acetylneuraminate + GM1 <=> CMP + GD1a (R05942, EC 2.4.3.2). Catalysed by beta-galactoside alpha-2,3-sialyltransferase (sialyltransferase 4A): 111233169; beta-galactoside alpha-2,3-sialyltransferase (sialyltransferase 4B): st3gal2.
  GD1a <=> GT1a. CMP-N-acetylneuraminate + GD1a <=> CMP + GT1a (R05943, EC 2.4.3.-). Catalysed by alpha-N-acetyl-neuraminate alpha-2,8-sialyltransferase (sialyltransferase 8E): st8sia5.
  GM2 <=> GM1. GM1 + H2O <=> GM2 + D-Galactose (R06010, EC 3.2.1.23). Catalysed by beta-galactosidase: glb1.
  GM3 <=> GM2. GM2 + H2O <=> GM3 + N-Acetyl-D-galactosamine (R06004, EC 3.2.1.52). Catalysed by hexosaminidase: hexa, hexb.
  GD3 <=> GD2. UDP-N-acetyl-D-galactosamine + GD3 <=> UDP + GD2 (R05946, EC 2.4.1.92). Catalysed by (N-Acetylneuraminyl)-galactosylglucosylceramide N-acetylgalactosaminyltransferase: b4galnt1a, b4galnt1b.
  GD2 <=> GD1b. UDP-D-galactose + GD2 <=> UDP + GD1b (R05948, EC 2.4.1.62). Catalysed by ganglioside galactosyltransferase: b3galt4.
  GD1b <=> GT1b. CMP-N-acetylneuraminate + GD1b <=> CMP + GT1b (R05949, EC 2.4.3.2). Catalysed by beta-galactoside alpha-2,3-sialyltransferase (sialyltransferase 4A): 111233169; beta-galactoside alpha-2,3-sialyltransferase (sialyltransferase 4B): st3gal2.
  GT1b <=> GQ1b. CMP-N-acetylneuraminate + GT1b <=> CMP + GQ1b (R05950, EC 2.4.99.-). Catalysed by alpha-N-acetyl-neuraminate alpha-2,8-sialyltransferase (sialyltransferase 8E): st8sia5.
  GT3 <=> GT2. UDP-N-acetyl-D-galactosamine + GT3 <=> UDP + GT2 (R05952, EC 2.4.1.92). Catalysed by (N-Acetylneuraminyl)-galactosylglucosylceramide N-acetylgalactosaminyltransferase: b4galnt1a, b4galnt1b.
  GT2 <=> GT1c. UDP-D-galactose + GT2 <=> UDP + GT1c (R05953, EC 2.4.1.62). Catalysed by ganglioside galactosyltransferase: b3galt4.
  Choline phosphate <=> Choline. Choline phosphate + H2O <=> Choline + Orthophosphate (R06871, EC 3.1.3.75). Catalysed by phosphoethanolamine/phosphocholine phosphatase: phospho1 (111217605), 111220061.
  Phosphatidylethanolamine <=> Phosphatidate. Phosphatidylethanolamine + H2O <=> Ethanolamine + Phosphatidate (R02051, EC 3.1.4.4). Catalysed by phospholipase D1/2: pld1a, pld2, pld1b; phospholipase D3/4: pld3, pld4.
